A KEGG organism pathway
Organism: Methylobacterium tardum (Prokaryotes > Bacteria > Alphaproteobacteria > Methylobacterium) (part 1 of 2)
The steps and any description are KEGG's general ones. This genome's genes are matched to them by orthology.

[Reaction sequence 1 (genes listed for only part of it)]
Step 1: GTP => Formamidopyrimidine nucleoside triphosphate. GTP + H2O <=> Formamidopyrimidine nucleoside triphosphate (R00428, EC 3.5.4.16). Catalysed by GTP cyclohydrolase IA: folE (M6G65_28025).
Step 2: Formamidopyrimidine nucleoside triphosphate => 2,5-Diaminopyrimidine nucleoside triphosphate. Formamidopyrimidine nucleoside triphosphate + H2O <=> 2,5-Diaminopyrimidine nucleoside triphosphate + Formate (R05046, EC 3.5.4.16). Catalysed by GTP cyclohydrolase IA: folE.
Step 3: 2,5-Diaminopyrimidine nucleoside triphosphate <=> 2,5-Diamino-6-(5'-triphosphoryl-3',4'-trihydroxy-2'-oxopentyl)-amino-4-oxopyrimidine (R05048, EC 3.5.4.16). Catalysed by GTP cyclohydrolase IA: folE.
Step 4: 2,5-Diamino-6-(5'-triphosphoryl-3',4'-trihydroxy-2'-oxopentyl)-amino-4-oxopyrimidine => 7,8-Dihydroneopterin 3'-triphosphate. 7,8-Dihydroneopterin 3'-triphosphate + H2O <=> 2,5-Diamino-6-(5'-triphosphoryl-3',4'-trihydroxy-2'-oxopentyl)-amino-4-oxopyrimidine (R04639, EC 3.5.4.16). Catalysed by GTP cyclohydrolase IA: folE.
Step 5: 7,8-Dihydroneopterin 3'-triphosphate => Dihydroneopterin phosphate. Reaction R04638. No gene is listed for this step.
Step 6: Dihydroneopterin phosphate => 7,8-Dihydroneopterin. Reaction R04621. No gene is listed for this step.
  Alternative to steps 5-6: 7,8-Dihydroneopterin 3'-triphosphate => 7,8-Dihydroneopterin. 7,8-Dihydroneopterin 3'-triphosphate + 3 H2O <=> 7,8-Dihydroneopterin + 3 Orthophosphate (R04620, EC 3.1.3.1). Catalysed by alkaline phosphatase D: M6G65_23125.
Step 7: 7,8-Dihydroneopterin => 6-(Hydroxymethyl)-7,8-dihydropterin. 7,8-Dihydroneopterin <=> Glycolaldehyde + 6-(Hydroxymethyl)-7,8-dihydropterin (R03504, EC 4.1.2.25). Catalysed by 7,8-dihydroneopterin aldolase/epimerase/oxygenase: folB (M6G65_13755).
Step 8: 6-(Hydroxymethyl)-7,8-dihydropterin => 6-Hydroxymethyl-7,8-dihydropterin diphosphate. ATP + 6-(Hydroxymethyl)-7,8-dihydropterin <=> AMP + 6-Hydroxymethyl-7,8-dihydropterin diphosphate (R03503, EC 2.7.6.3). Catalysed by 2-amino-4-hydroxy-6-hydroxymethyldihydropteridine diphosphokinase: folK (M6G65_13760).
Step 9: From the product of step 7: 6-(Hydroxymethyl)-7,8-dihydropterin => Dihydropteroate. 6-(Hydroxymethyl)-7,8-dihydropterin + 4-Aminobenzoate <=> Dihydropteroate + H2O (R03066, EC 2.5.1.15). Catalysed by dihydropteroate synthase: folP (M6G65_13750).
Step 10: From the product of step 8: 6-Hydroxymethyl-7,8-dihydropterin diphosphate => Dihydropteroate. 6-Hydroxymethyl-7,8-dihydropterin diphosphate + 4-Aminobenzoate <=> Diphosphate + Dihydropteroate (R03067, EC 2.5.1.15). Catalysed by dihydropteroate synthase: folP.
Step 11: Dihydropteroate => Dihydrofolate. ATP + Dihydropteroate + L-Glutamate <=> ADP + Orthophosphate + Dihydrofolate (R02237, EC 6.3.2.12, 6.3.2.17). Catalysed by dihydrofolate synthase / folylpolyglutamate synthase: M6G65_31600.
Step 12: Dihydrofolate <=> Tetrahydrofolate. Tetrahydrofolate + NAD+ <=> Dihydrofolate + NADH + H+ (R00936, EC 1.5.1.3). Catalysed by dihydrofolate reductase: M6G65_23350. Alternatively: Tetrahydrofolate + NADP+ <=> Dihydrofolate + NADPH + H+ (R00939, EC 1.5.1.3). Catalysed by dihydrofolate reductase: M6G65_23350.

[Reaction sequence 2]
Step 1: L-Aspartate => Iminoaspartate. L-Aspartate + Oxygen <=> Iminoaspartate + Hydrogen peroxide (R00481, EC 1.4.3.16). Catalysed by L-aspartate oxidase: M6G65_19825. Alternatively: L-Aspartate + NAD+ <=> Iminoaspartate + NADH + H+ (R07410, EC 1.4.1.21). Catalysed by aspartate dehydrogenase: M6G65_23560. Alternatively: L-Aspartate + NADP+ <=> Iminoaspartate + NADPH + H+ (R07407, EC 1.4.1.21). Catalysed by aspartate dehydrogenase: M6G65_23560.
Step 2: Iminoaspartate => Quinolinate. Quinolinate + 2 H2O + Orthophosphate <=> Iminoaspartate + Glycerone phosphate (R04292, EC 2.5.1.72). Catalysed by quinolinate synthase: nadA (M6G65_19830).
Step 3: Quinolinate => Nicotinate D-ribonucleotide. Nicotinate D-ribonucleotide + Diphosphate + CO2 <=> Quinolinate + 5-Phospho-alpha-D-ribose 1-diphosphate (R03348, EC 2.4.2.19). Catalysed by nicotinate-nucleotide pyrophosphorylase (carboxylating): nadC (M6G65_19820).
Step 4: Nicotinate D-ribonucleotide => Deamino-NAD+. ATP + Nicotinate D-ribonucleotide <=> Diphosphate + Deamino-NAD+ (R03005, EC 2.7.7.18). Catalysed by nicotinate-nucleotide adenylyltransferase: M6G65_00540.
Step 5: Deamino-NAD+ => NAD+. ATP + Deamino-NAD+ + L-Glutamine + H2O <=> AMP + Diphosphate + NAD+ + L-Glutamate (R00257, EC 6.3.5.1). Catalysed by NAD+ synthase (glutamine-hydrolysing): M6G65_22455.

[Reaction sequence 3]
Step 1: UMP <=> UDP. ATP + UMP <=> ADP + UDP (R00158, EC 2.7.4.22). Catalysed by uridylate kinase: pyrH (M6G65_31290).
Step 2: UDP <=> UTP. ATP + UDP <=> ADP + UTP (R00156, EC 2.7.4.6). Catalysed by nucleoside-diphosphate kinase: ndk (M6G65_13875).
Step 3: UTP => CTP. ATP + UTP + Ammonia <=> ADP + Orthophosphate + CTP (R00571, EC 6.3.4.2). Catalysed by CTP synthase: M6G65_32720. Alternatively: ATP + UTP + L-Glutamine + H2O <=> ADP + Orthophosphate + CTP + L-Glutamate (R00573, EC 6.3.4.2). Catalysed by CTP synthase: M6G65_32720.
Step 4: CTP <=> CDP. ATP + CDP <=> ADP + CTP (R00570, EC 2.7.4.6). Catalysed by nucleoside-diphosphate kinase: ndk.

[Reaction sequence 4]
Step 1: Pimeloyl-[acyl-carrier protein] => 8-Amino-7-oxononanoate. Pimeloyl-[acyl-carrier protein] + L-Alanine <=> 8-Amino-7-oxononanoate + Acyl-carrier protein + CO2 (R10124, EC 2.3.1.47). Catalysed by 8-amino-7-oxononanoate synthase: M6G65_12500.
Step 2: New starting compound: Pimeloyl-CoA => 8-Amino-7-oxononanoate. Pimeloyl-CoA + L-Alanine <=> 8-Amino-7-oxononanoate + CoA + CO2 (R03210, EC 2.3.1.47). Catalysed by 8-amino-7-oxononanoate synthase: M6G65_12500.
Step 3: 8-Amino-7-oxononanoate => 7,8-Diaminononanoate. S-Adenosyl-L-methionine + 8-Amino-7-oxononanoate <=> S-Adenosyl-4-methylthio-2-oxobutanoate + 7,8-Diaminononanoate (R03231, EC 2.6.1.62). Catalysed by adenosylmethionine---8-amino-7-oxononanoate aminotransferase: M6G65_12515.
Step 4: 7,8-Diaminononanoate => Dethiobiotin. ATP + 7,8-Diaminononanoate + CO2 <=> ADP + Orthophosphate + Dethiobiotin (R03182, EC 6.3.3.3). Catalysed by dethiobiotin synthetase: bioD (M6G65_02915).
Step 5: Dethiobiotin => Biotin. Dethiobiotin + Sulfur donor + 2 S-Adenosyl-L-methionine + 2 e- + 2 H+ <=> Biotin + 2 L-Methionine + 2 5'-Deoxyadenosine (R01078, EC 2.8.1.6). Catalysed by biotin synthase: bioB (M6G65_29930).

[Reaction sequence 5]
Step 1: Octanoyl-[acp] => [Lipoyl-carrier protein E2]-N6-octanoyl-L-lysine. Octanoyl-[acp] + Lipoyl-carrier protein E2 <=> [Lipoyl-carrier protein E2]-N6-octanoyl-L-lysine + Acyl-carrier protein (R12427, EC 2.3.1.181). Catalysed by lipoyl(octanoyl) transferase: lipB (M6G65_22910).
Step 2: [Lipoyl-carrier protein E2]-N6-octanoyl-L-lysine => Enzyme N6-(dihydrolipoyl)lysine. [Lipoyl-carrier protein E2]-N6-octanoyl-L-lysine + [Fe-S] cluster scaffold protein carrying a [4Fe-4S]2+ cluster + 2 S-Adenosyl-L-methionine + 2 Reduced [2Fe-2S] ferredoxin + 8 H+ <=> Enzyme N6-(dihydrolipoyl)lysine + [Fe-S] cluster scaffold protein + 2 Hydrogen sulfide + 4 Fe2+ + 2 L-Methionine + 2 5'-Deoxyadenosine + 2 Oxidized [2Fe-2S] ferredoxin (R12423, EC 2.8.1.8). Catalysed by lipoyl synthase: lipA (M6G65_11855).
Step 3: From the substrate of step 1: Octanoyl-[acp] => [Glycine cleavage system H]-N6-octanoyl-L-lysine. Octanoyl-[acp] + Glycine cleavage system H <=> [Glycine cleavage system H]-N6-octanoyl-L-lysine + Acyl-carrier protein (R12428, EC 2.3.1.181). Catalysed by lipoyl(octanoyl) transferase: lipB.
Step 4: [Glycine cleavage system H]-N6-octanoyl-L-lysine => Dihydrolipoylprotein. [Glycine cleavage system H]-N6-octanoyl-L-lysine + [Fe-S] cluster scaffold protein carrying a [4Fe-4S]2+ cluster + 2 S-Adenosyl-L-methionine + 2 Reduced [2Fe-2S] ferredoxin + 8 H+ <=> Dihydrolipoylprotein + [Fe-S] cluster scaffold protein + 2 Hydrogen sulfide + 4 Fe2+ + 2 L-Methionine + 2 5'-Deoxyadenosine + 2 Oxidized [2Fe-2S] ferredoxin (R12424, EC 2.8.1.8). Catalysed by lipoyl synthase: lipA.

[Reaction sequence 6]
Step 1: L-Glutamate => gamma-L-Glutamyl-L-cysteine. ATP + L-Glutamate + L-Cysteine <=> ADP + Orthophosphate + gamma-L-Glutamyl-L-cysteine (R00894, EC 6.3.2.2). Catalysed by glutamate---cysteine ligase: M6G65_31050.
Step 2: gamma-L-Glutamyl-L-cysteine => Glutathione. ATP + gamma-L-Glutamyl-L-cysteine + Glycine <=> ADP + Orthophosphate + Glutathione (R00497, EC 6.3.2.3). Catalysed by glutathione synthase: gshB (M6G65_12470).

[Reaction sequence 7 (genes listed for only part of it)]
Step 1: Uroporphyrinogen III => Precorrin 2. 2 S-Adenosyl-L-methionine + Uroporphyrinogen III <=> 2 S-Adenosyl-L-homocysteine + Precorrin 2 (R03194, EC 2.1.1.107). Catalysed by uroporphyrin-III C-methyltransferase / precorrin-2 dehydrogenase / sirohydrochlorin ferrochelatase: cysG (M6G65_12805).
Step 2: Precorrin 2 => Precorrin 3A. S-Adenosyl-L-methionine + Precorrin 2 <=> S-Adenosyl-L-homocysteine + Precorrin 3A + H+ (R03948, EC 2.1.1.130). Catalysed by precorrin-2/cobalt-factor-2 C20-methyltransferase: M6G65_32670.
Step 3: Precorrin 3A => Precorrin 3B. Reaction R05217. No gene is listed for this step.
Step 4: Precorrin 3B => Precorrin 4. S-Adenosyl-L-methionine + Precorrin 3B <=> S-Adenosyl-L-homocysteine + Precorrin 4 (R05180, EC 2.1.1.131). Catalysed by precorrin-3B C17-methyltransferase / cobalt-factor III methyltransferase: cobJ (M6G65_32665).
Step 5: Precorrin 4 => Precorrin 5. S-Adenosyl-L-methionine + Precorrin 4 <=> S-Adenosyl-L-homocysteine + Precorrin 5 (R05181, EC 2.1.1.133). Catalysed by precorrin-4/cobalt-precorrin-4 C11-methyltransferase: cobM (M6G65_32645).
Step 6: Precorrin 5 => Precorrin 6X. Precorrin 6X + Acetate + S-Adenosyl-L-homocysteine <=> Precorrin 5 + S-Adenosyl-L-methionine + H2O (R05219, EC 2.1.1.152). Catalysed by precorrin-6A synthase: cobF (M6G65_08415).
Step 7: Precorrin 6X => Precorrin 6Y. Precorrin 6Y + NADP+ <=> Precorrin 6X + NADPH + H+ (R05150, EC 1.3.1.54). Catalysed by precorrin-6A/cobalt-precorrin-6A reductase: M6G65_32660.
Step 8: Precorrin 6Y => Precorrin 8X. Reaction R05149. No gene is listed for this step.
Step 9: Precorrin 8X <=> Hydrogenobyrinate (R05177, EC 5.4.99.61). Catalysed by precorrin-8X/cobalt-precorrin-8 methylmutase: M6G65_32675.
Step 10: Hydrogenobyrinate => Hydrogenobyrinate a,c diamide. Hydrogenobyrinate + 2 L-Glutamine + 2 ATP + 2 H2O <=> Hydrogenobyrinate a,c diamide + 2 Orthophosphate + 2 L-Glutamate + 2 ADP (R05224, EC 6.3.5.9). Catalysed by cobyrinic acid a,c-diamide synthase: M6G65_32640.
Step 11: Hydrogenobyrinate a,c diamide => Cob(II)yrinate a,c diamide. Hydrogenobyrinate a,c diamide + Cobalt ion + ATP + H2O <=> Cob(II)yrinate a,c diamide + Orthophosphate + ADP + H+ (R05227, EC 6.6.1.2). Catalysed by cobaltochelatase CobN: cobN (M6G65_32685); cobaltochelatase CobS: cobS (M6G65_29135); cobaltochelatase CobT: cobT (M6G65_29125).

[Reaction sequence 8 (genes listed for only part of it)]
Step 1: Malonyl-[acyl-carrier protein] => Malonyl-[acp] methyl ester. Reaction R09543. No gene is listed for this step.
Step 2: Malonyl-[acp] methyl ester => 3-Ketoglutaryl-[acp] methyl ester. Malonyl-[acp] methyl ester + Malonyl-[acyl-carrier protein] <=> 3-Ketoglutaryl-[acp] methyl ester + CO2 + Acyl-carrier protein (R10115, EC 2.3.1.179, 2.3.1.41). Catalysed by 3-oxoacyl-[acyl-carrier-protein] synthase I: fabB (M6G65_01220); 3-oxoacyl-[acyl-carrier-protein] synthase II: M6G65_29675, M6G65_32910.
Step 3: 3-Ketoglutaryl-[acp] methyl ester => 3-Hydroxyglutaryl-[acp] methyl ester. 3-Ketoglutaryl-[acp] methyl ester + NADPH + H+ <=> 3-Hydroxyglutaryl-[acp] methyl ester + NADP+ (R10116, EC 1.1.1.100). Catalysed by 3-oxoacyl-[acyl-carrier protein] reductase: fabG (M6G65_04295), M6G65_07210, M6G65_31820, M6G65_32915.
Step 4: 3-Hydroxyglutaryl-[acp] methyl ester => Enoylglutaryl-[acp] methyl ester. 3-Hydroxyglutaryl-[acp] methyl ester <=> Enoylglutaryl-[acp] methyl ester + H2O (R10117, EC 4.2.1.59). Catalysed by 3-hydroxyacyl-[acyl-carrier-protein] dehydratase: M6G65_29670, fabZ (M6G65_31340).
Step 5: Enoylglutaryl-[acp] methyl ester => Glutaryl-[acp] methyl ester. Enoylglutaryl-[acp] methyl ester + NADPH + H+ <=> Glutaryl-[acp] methyl ester + NADP+ (R10118, EC 1.3.1.10). Catalysed by enoyl-[acyl-carrier protein] reductase I: fabI (M6G65_01225), fabI (M6G65_19580).
Step 6: Glutaryl-[acp] methyl ester => 3-Ketopimeloyl-[acp] methyl ester. Glutaryl-[acp] methyl ester + Malonyl-[acyl-carrier protein] <=> 3-Ketopimeloyl-[acp] methyl ester + CO2 + Acyl-carrier protein (R10119, EC 2.3.1.179, 2.3.1.41). Catalysed by 3-oxoacyl-[acyl-carrier-protein] synthase I: fabB; 3-oxoacyl-[acyl-carrier-protein] synthase II: M6G65_29675, M6G65_32910.
Step 7: 3-Ketopimeloyl-[acp] methyl ester => 3-Hydroxypimeloyl-[acp] methyl ester. 3-Ketopimeloyl-[acp] methyl ester + NADPH + H+ <=> 3-Hydroxypimeloyl-[acp] methyl ester + NADP+ (R10120, EC 1.1.1.100). Catalysed by 3-oxoacyl-[acyl-carrier protein] reductase: fabG, M6G65_07210, M6G65_31820, M6G65_32915.
Step 8: 3-Hydroxypimeloyl-[acp] methyl ester => Enoylpimeloyl-[acp] methyl ester. 3-Hydroxypimeloyl-[acp] methyl ester <=> Enoylpimeloyl-[acp] methyl ester + H2O (R10121, EC 4.2.1.59). Catalysed by 3-hydroxyacyl-[acyl-carrier-protein] dehydratase: M6G65_29670, fabZ.
Step 9: Enoylpimeloyl-[acp] methyl ester => Pimeloyl-[acyl-carrier protein] methyl ester. Enoylpimeloyl-[acp] methyl ester + NADPH + H+ <=> Pimeloyl-[acyl-carrier protein] methyl ester + NADP+ (R10122, EC 1.3.1.10). Catalysed by enoyl-[acyl-carrier protein] reductase I: fabI.
Step 10: Pimeloyl-[acyl-carrier protein] methyl ester => Pimeloyl-[acyl-carrier protein]. Reaction R09725. No gene is listed for this step.

[Reaction sequence 9 (genes listed for only part of it)]
Step 1: Uroporphyrinogen III => Precorrin 2. Reaction R03194 (cysG), as in step 1 of reaction sequence 7.
Step 2: Precorrin 2 => Sirohydrochlorin. Precorrin 2 + NAD+ <=> Sirohydrochlorin + NADH + H+ (R03947, EC 1.3.1.76). Catalysed by uroporphyrin-III C-methyltransferase / precorrin-2 dehydrogenase / sirohydrochlorin ferrochelatase: cysG.
Step 3: Sirohydrochlorin => Cobalt-sirohydrochlorin. Reaction R05807. No gene is listed for this step.
Step 4: Cobalt-sirohydrochlorin => Cobalt-factor III. Cobalt-sirohydrochlorin + S-Adenosyl-L-methionine <=> Cobalt-factor III + S-Adenosyl-L-homocysteine (R05808, EC 2.1.1.151). Catalysed by precorrin-2/cobalt-factor-2 C20-methyltransferase: M6G65_32670.
Step 5: Cobalt-factor III => Cobalt-precorrin 4. S-Adenosyl-L-methionine + Cobalt-factor III + Reduced acceptor <=> S-Adenosyl-L-homocysteine + Cobalt-precorrin 4 + Acceptor (R11580, EC 2.1.1.272). Catalysed by precorrin-3B C17-methyltransferase / cobalt-factor III methyltransferase: cobJ.
Step 6: Cobalt-precorrin 4 => Cobalt-precorrin 5A. Cobalt-precorrin 4 + S-Adenosyl-L-methionine <=> Cobalt-precorrin 5A + S-Adenosyl-L-homocysteine (R05810, EC 2.1.1.271). Catalysed by precorrin-4/cobalt-precorrin-4 C11-methyltransferase: cobM.
Step 7: Cobalt-precorrin 5A => Cobalt-precorrin 5B. Reaction R07772. No gene is listed for this step.
Step 8: Cobalt-precorrin 5B => Cobalt-precorrin 6. Reaction R07773. No gene is listed for this step.
Step 9: Cobalt-precorrin 6 => Cobalt-dihydro-precorrin 6. Cobalt-precorrin 6 + NADH + H+ <=> Cobalt-dihydro-precorrin 6 + NAD+ (R05812, EC 1.3.1.106). Catalysed by precorrin-6A/cobalt-precorrin-6A reductase: M6G65_32660.
Step 10: Cobalt-dihydro-precorrin 6 => Cobalt-precorrin 7. Reaction R07774. No gene is listed for this step.
Step 11: Cobalt-precorrin 7 => Cobalt-precorrin 8. Reaction R07775. No gene is listed for this step.
Step 12: Cobalt-precorrin 8 <=> Cobyrinate (R05814, EC 5.4.99.60). Catalysed by precorrin-8X/cobalt-precorrin-8 methylmutase: M6G65_32675.
Step 13: Cobyrinate => Cob(II)yrinate a,c diamide. Cobyrinate + 2 L-Glutamine + 2 ATP + 2 H2O <=> Cob(II)yrinate a,c diamide + 2 L-Glutamate + 2 ADP + 2 Orthophosphate (R05815, EC 6.3.5.11). Catalysed by cobyrinic acid a,c-diamide synthase: M6G65_32640.

[Reaction sequence 10 (genes listed for only part of it)]
Step 1: L-Glutamate => L-Glutamyl-tRNA(Glu). tRNA(Glu) + L-Glutamate + ATP <=> L-Glutamyl-tRNA(Glu) + Diphosphate + AMP (R05578, EC 6.1.1.17). Catalysed by glutamyl-tRNA synthetase: gltX (M6G65_10880), M6G65_19390.
Step 2: L-Glutamyl-tRNA(Glu) => (S)-4-Amino-5-oxopentanoate. Reaction R04109. No gene is listed for this step.
Step 3: (S)-4-Amino-5-oxopentanoate => 5-Aminolevulinate. 5-Aminolevulinate <=> (S)-4-Amino-5-oxopentanoate (R02272, EC 5.4.3.8). Catalysed by glutamate-1-semialdehyde 2,1-aminomutase: M6G65_15550.
Step 4: 5-Aminolevulinate => Porphobilinogen. 2 5-Aminolevulinate <=> Porphobilinogen + 2 H2O (R00036, EC 4.2.1.24). Catalysed by porphobilinogen synthase: hemB (M6G65_18815), hemB (M6G65_24505).
Step 5: Porphobilinogen => Hydroxymethylbilane. 4 Porphobilinogen + H2O <=> Hydroxymethylbilane + 4 Ammonia (R00084, EC 2.5.1.61). Catalysed by hydroxymethylbilane synthase: hemC (M6G65_16725).
Step 6: Hydroxymethylbilane => Uroporphyrinogen III. Hydroxymethylbilane <=> Uroporphyrinogen III + H2O (R03165, EC 4.2.1.75). Catalysed by uroporphyrinogen-III synthase: M6G65_11105.
Step 7: Uroporphyrinogen III => Coproporphyrinogen III. Reaction R03197. No gene is listed for this step.
Step 8: Coproporphyrinogen III => Protoporphyrinogen IX. Coproporphyrinogen III + Oxygen <=> Protoporphyrinogen IX + 2 CO2 + 2 H2O (R03220, EC 1.3.3.3). Catalysed by coproporphyrinogen III oxidase: hemF (M6G65_26900).
Step 9: Protoporphyrinogen IX => Protoporphyrin. Protoporphyrinogen IX + 3 Acceptor <=> Protoporphyrin + 3 Reduced acceptor (R12605, EC 1.3.99.-). Catalysed by protoporphyrinogen IX oxidase: hemJ (M6G65_25195).
Step 10: Protoporphyrin => Heme. Reaction R00310. No gene is listed for this step.

[Reaction sequence 11 (genes listed for only part of it)]
Step 1: Cob(II)yrinate a,c diamide => Adenosyl cobyrinate a,c diamide. 2 ATP + 2 Cob(II)yrinate a,c diamide + [Reduced NADPH---hemoprotein reductase] <=> 2 Triphosphate + 2 Adenosyl cobyrinate a,c diamide + [Oxidized NADPH---hemoprotein reductase] (R12184, EC 2.5.1.17). Catalysed by cob(I)alamin adenosyltransferase: M6G65_18175; cob(I)alamin adenosyltransferase: cobO (M6G65_07980).
Step 2: Adenosyl cobyrinate a,c diamide => Adenosyl cobyrinate hexaamide. Reaction R05225. No gene is listed for this step.
Step 3: Adenosyl cobyrinate hexaamide => Adenosyl cobinamide. ATP + Adenosyl cobyrinate hexaamide + (R)-1-Aminopropan-2-ol <=> ADP + Orthophosphate + Adenosyl cobinamide (R07302, EC 6.3.1.10). Catalysed by cobalamin biosynthesis protein CobC: cobD (M6G65_08010); adenosylcobinamide-phosphate synthase: cbiB (M6G65_08005).
Step 4: Adenosyl cobinamide => Adenosyl cobinamide phosphate. Adenosyl cobinamide + ATP <=> Adenosyl cobinamide phosphate + ADP (R05221, EC 2.7.1.156). Catalysed by adenosylcobinamide kinase / adenosylcobinamide-phosphate guanylyltransferase: cobU (M6G65_07975). Alternatively: Adenosyl cobinamide + GTP <=> Adenosyl cobinamide phosphate + GDP (R06558, EC 2.7.1.156). Catalysed by adenosylcobinamide kinase / adenosylcobinamide-phosphate guanylyltransferase: cobU.
  Alternative to steps 3-4: Adenosyl cobyrinate hexaamide => Adenosyl cobinamide phosphate. Adenosyl cobyrinate hexaamide + D-1-Aminopropan-2-ol O-phosphate + ATP <=> Adenosyl cobinamide phosphate + ADP + Orthophosphate (R06529, EC 6.3.1.10). Catalysed by cobalamin biosynthesis protein CobC: cobD; adenosylcobinamide-phosphate synthase: cbiB.
Step 5: Adenosyl cobinamide phosphate => Adenosine-GDP-cobinamide. Adenosyl cobinamide phosphate + GTP <=> Adenosine-GDP-cobinamide + Diphosphate (R05222, EC 2.7.7.62). Catalysed by adenosylcobinamide kinase / adenosylcobinamide-phosphate guanylyltransferase: cobU.
Step 6: New starting compound: Dimethylbenzimidazole => N1-(5-Phospho-alpha-D-ribosyl)-5,6-dimethylbenzimidazole. Nicotinate D-ribonucleotide + Dimethylbenzimidazole <=> Nicotinate + N1-(5-Phospho-alpha-D-ribosyl)-5,6-dimethylbenzimidazole + H+ (R04148, EC 2.4.2.21). Catalysed by nicotinate-nucleotide--dimethylbenzimidazole phosphoribosyltransferase: cobT (M6G65_10725).
Step 7: N1-(5-Phospho-alpha-D-ribosyl)-5,6-dimethylbenzimidazole => alpha-Ribazole. Reaction R04594. No gene is listed for this step.
Step 8: Adenosine-GDP-cobinamide + alpha-Ribazole => Cobamide coenzyme. Reaction R05223. No gene is listed for this step.

[Reaction sequence 12]
Step 1: L-Glutamine => Carbamoyl phosphate. 2 ATP + L-Glutamine + HCO3- + H2O <=> 2 ADP + Orthophosphate + L-Glutamate + Carbamoyl phosphate (R00575, EC 6.3.5.5). Catalysed by carbamoyl-phosphate synthase large subunit: carB (M6G65_13485); carbamoyl-phosphate synthase small subunit: carA (M6G65_13475).

The pathway described above: Biosynthesis of cofactors - Methylobacterium tardum
KEGG pathway mtad01240
Class: Pathway map
